beta-Alanine metabolism in Proteus penneri ATCC 35198
Subsystem of AGORA 1.03 Proteus penneri ATCC 35198, a genome-scale metabolic model of Proteus penneri ATCC 35198. It holds 4 reactions and 7 genes.

1. Aminobutyraldehyde Dehydrogenase (ABUTD), EC 1.2.1.-, 1.2.1.19, 1.2.1.3
   4-Aminobutanal + Water + Nicotinamide adenine dinucleotide => 4-Aminobutanoate + 2 proton + Nicotinamide adenine dinucleotide - reduced  (cytosol)
   Genes: (g.1703.peg.4196 or g.1703.peg.4312) or (g.1703.peg.3324 or g.1703.peg.213)

2. 4-Aminobutyraldehyde:nad[c]+ oxidoreductase (ABUTR)
   4-Aminobutanal + Water + Nicotinamide adenine dinucleotide phosphate <=> 4-Aminobutanoate + 2 proton + Nicotinamide adenine dinucleotide phosphate - reduced  (cytosol)
   Genes: g.1703.peg.4312 or g.1703.peg.4196

3. Aspartate 1-Decarboxylase (ASP1DC), EC 4.1.1.11, 4.1.1.15
   L-aspartate(1-) + proton => beta-alanine + carbon dioxide  (cytosol)
   Genes: g.1703.peg.1619 or g.1703.peg.2278 or g.1703.peg.583

4. Beta-Aminopropion Aldehyde:NAD+ Oxidoreductase (BAMPPALDOX)
   beta-Aminopropion aldehyde + Water + Nicotinamide adenine dinucleotide => beta-alanine + 2 proton + Nicotinamide adenine dinucleotide - reduced  (cytosol)
   Genes: g.1703.peg.4312 or g.1703.peg.4196